Reactions with no subsystem in Thermus thermophilus HB8 (part 3 of 3)
Subsystem of Thermus_thermophilus_HB8_SEED_model (yw595/SEED), a genome-scale metabolic model of Thermus thermophilus HB8. It holds 452 reactions and 244 genes.

reaction | equation | compartment | EC | gene rule | PMID
rxn05460: 3-Oxooctodecanoyl-ACP:malonyl-[acyl-carrier-protein] C-acyltransferase (decarboxylating) | H+ + hexadecanoyl-acp + Malonyl-acyl-carrierprotein- → CO2 + ACP + 3-Oxooctodecanoyl-ACP | cytosol | 2.3.1.0 | peg.454 and peg.458 | -
rxn05461: 3-Hydroxyoctodecanoyl-ACP:NADP+ oxidoreductase | NADPH + H+ + 3-Oxooctodecanoyl-ACP ⇌ NADP + 3-Hydroxyoctodecanoyl-ACP | cytosol | 1.1.1.0 | (peg.2007) or (peg.456) or (peg.780) | -
rxn05462: trans-Octodec-2-enoyl-ACP hydro-lyase | 3-Hydroxyoctodecanoyl-ACP ⇌ H2O + trans-Octodec-2-enoyl-ACP | cytosol | 4.2.1.0 | peg.1224 | -
rxn05464: trans-Octodec-2-enoyl-ACP:NAD+ oxidoreductase (A-specific) | NADH + H+ + trans-Octodec-2-enoyl-ACP → NAD + Octodecanoyl-ACP | cytosol | 1.3.1.0 | peg.335 | -
rxn03241: (S)-3-Hydroxytetradecanoyl-CoA hydro-lyase | (S)-3-Hydroxytetradecanoyl-CoA ⇌ H2O + (2E)-Tetradecenoyl-CoA | cytosol | 4.2.1.17 | (peg.1745) or (peg.249) or (peg.321) or (peg.707) | -
rxn10014: acyl-CoA dehydrogenase (tetradecanoyl-CoA) | NADH + H+ + (2E)-Tetradecenoyl-CoA → NAD + Myristoyl-CoA | cytosol | 1.3.99.3 | (peg.1342) or (peg.1594) or (peg.1616) or (peg.2002) or (peg.2009) or (peg.976) | -
rxn05535: Dipeptide transport via ABC system (gly-met) | H2O [cytosol] + ATP [cytosol] + Gly-Met [extracellular] → ADP [cytosol] + Phosphate [cytosol] + H+ [cytosol] + Gly-Met [cytosol] | several | 3.6.3.23, 3.A.1.5.- | (peg.1589 and peg.1591) or (peg.1944 and peg.1945) or (peg.552 and peg.553 and peg.554 and peg.555 and peg.556) | -
rxn12851: Gly-Try ABC transporters | H2O [cytosol] + ATP [cytosol] + Gly-Tyr [extracellular] → ADP [cytosol] + Phosphate [cytosol] + Gly-Tyr [cytosol] | several | 3.A.1.5.- | (peg.1589 and peg.1591) or (peg.1944 and peg.1945) or (peg.552 and peg.553 and peg.554 and peg.555 and peg.556) | -
rxn00295: UDP-N-acetyl-D-glucosamine 4-epimerase | UDP-N-acetylglucosamine ⇌ UDP-N-acetyl-D-galactosamine | cytosol | 5.1.3.7 | peg.479 | -
rxn03249: (S)-Hydroxyhexanoyl-CoA:NAD+ oxidoreductase | NAD + (S)-Hydroxyhexanoyl-CoA ⇌ NADH + H+ + 3-Oxohexanoyl-CoA | cytosol | 1.1.1.35 | peg.1491 | -
rxn10122: NADH dehydrogenase (ubiquinone-8 & 3.5 protons) | NADH [cytosol] + 4.5 H+ [cytosol] + Ubiquinone-8 [cytosol] ⇌ NAD [cytosol] + 3.5 H+ [extracellular] + Ubiquinol-8 [cytosol] | several | 1.6.5.3 | (peg.115 and peg.116 and peg.117 and peg.118 and peg.119 and peg.120 and peg.121 and peg.122 and peg.123 and peg.124 and peg.125 and peg.126 and peg.127 and peg.128) or (peg.607) | -
rxn09448: fatty-acid--CoA ligase (octadecenoate) | ATP + CoA + H+ + octadecenoate → PPi + AMP + Octadecenoyl-CoA | cytosol | 6.2.1.3 | (peg.1741) or (peg.1774) or (peg.450) or (peg.513) | -
rxn05247: FACOAL140(ISO) | ATP + CoA + H+ + fa1 → PPi + AMP + fa1coa | cytosol | 6.2.1.3 | (peg.1741) or (peg.1774) or (peg.450) or (peg.513) | -
rxn05543: Dipeptide transport via ABC system (ala-his) | H2O [cytosol] + ATP [cytosol] + Ala-His [extracellular] → ADP [cytosol] + Phosphate [cytosol] + H+ [cytosol] + Ala-His [cytosol] | several | 3.6.3.23, 3.A.1.5.- | (peg.1589 and peg.1591) or (peg.1944 and peg.1945) or (peg.552 and peg.553 and peg.554 and peg.555 and peg.556) | -
rxn10473: chlorideion transport out via diffusion | Cl- [extracellular] ⇌ Cl- [cytosol] | several | - | peg.955 | -
rxn01103: 3-Phospho-D-glyceroyl phosphate phosphohydrolase | H2O + 1,3-Bisphospho-D-glycerate → Phosphate + 2 H+ + 3-Phosphoglycerate | cytosol | 3.6.1.7 | peg.18 | -
rxn05223: Biotin ABC transporter | H2O [cytosol] + ATP [cytosol] + BIOT [extracellular] → ADP [cytosol] + Phosphate [cytosol] + H+ [cytosol] + BIOT [cytosol] | several | - | peg.988 | -
rxn08975: NADH dehydrogenase (ubiquinone-8 ) | NADH + H+ + Ubiquinone-8 → NAD + Ubiquinol-8 | cytosol | 1.6.5.2, 1.6.5.3, 1.6.5.9 | peg.466 | -
rxn10314: anteisopentadecanoyl-lipoteichoic acid synthesis (n=24), linked, N-acetylglucosamine substituted | 24 UDP-N-acetylglucosamine + Anteisopentadecanoyllipoteichoic acid (n=24), linked, unsubstituted ⇌ 24 UDP + Anteisopentadecanoyllipoteichoic acid (n=24), linked, N-acetyl-D-glucosamine | cytosol | 2.7.8.- | peg.1566 | -
rxn05534: Dipeptide transport via ABC system (gly-glu) | H2O [cytosol] + ATP [cytosol] + gly-glu-L [extracellular] → ADP [cytosol] + Phosphate [cytosol] + H+ [cytosol] + gly-glu-L [cytosol] | several | - | (peg.1589 and peg.1591) or (peg.1944 and peg.1945) or (peg.552 and peg.553 and peg.554 and peg.555 and peg.556) | -
rxn05175: Spermidine-ABC transport | H2O [cytosol] + ATP [cytosol] + Spermidine [extracellular] → ADP [cytosol] + Phosphate [cytosol] + H+ [cytosol] + Spermidine [cytosol] | several | 3.6.3.31 | peg.1465 and peg.1466 and peg.1467 and peg.1468 and peg.1469 | -
rxn03240: (S)-3-Hydroxyhexadecanoyl-CoA hydro-lyase | (S)-3-Hydroxyhexadecanoyl-CoA ⇌ H2O + (2E)-Hexadecenoyl-CoA | cytosol | 4.2.1.17 | (peg.1745) or (peg.249) or (peg.321) or (peg.707) | -
rxn05732: acyl-CoA dehydrogenase (hexadecanoyl-CoA) | NADH + H+ + (2E)-Hexadecenoyl-CoA → NAD + Palmitoyl-CoA | cytosol | 1.3.99.3 | (peg.1342) or (peg.1594) or (peg.1616) or (peg.2002) or (peg.2009) or (peg.976) | -
rxn12849: Gly-Leu ABC transporters | H2O [cytosol] + ATP [cytosol] + Gly-Leu [extracellular] → ADP [cytosol] + Phosphate [cytosol] + Gly-Leu [cytosol] | several | 3.A.1.5.- | (peg.1589 and peg.1591) or (peg.1944 and peg.1945) or (peg.552 and peg.553 and peg.554 and peg.555 and peg.556) | -
rxn00992: (R)-3-Hydroxybutanoate:NAD+ oxidoreductase | NAD + (R)-3-Hydroxybutanoate ⇌ NADH + H+ + Acetoacetate | cytosol | 1.1.1.30 | peg.675 | -
rxn00002: Urea-1-carboxylate amidohydrolase | H2O + 3 H+ + Allophanate → 2 CO2 + 2 NH3 | cytosol | 3.5.1.54 | peg.1101 | -
rxn00206: Superoxide:superoxide oxidoreductase | 2 O2- → O2 + H2O2 | cytosol | 1.15.1.1 | peg.8 | -
rxn05619: molybdate transport via ABC system | H2O [cytosol] + ATP [cytosol] + Molybdate [extracellular] → ADP [cytosol] + Phosphate [cytosol] + H+ [cytosol] + Molybdate [cytosol] | several | 3.6.3.29, 3.A.1.8.- | peg.718 and peg.719 and peg.720 | -
rxn10344: Lead (Pb+2) ABC transporter | H2O [cytosol] + ATP [cytosol] + Pb [cytosol] → ADP [cytosol] + Phosphate [cytosol] + H+ [cytosol] + Pb [extracellular] | several | - | (peg.923) or (peg.936) | -
rxn03239: (S)-3-Hydroxyhexadecanoyl-CoA:NAD+ oxidoreductase | NAD + (S)-3-Hydroxyhexadecanoyl-CoA ⇌ NADH + H+ + 3-Oxopalmitoyl-CoA | cytosol | 1.1.1.35 | peg.1491 | -
rxn02363: 3-Hydroxyphenylacetate,NADH:oxygen oxidoreductase (3-hydroxylating) | NADH + O2 + H+ + 3-Hydroxyphenylacetate → H2O + NAD + Homoprotocatechuate | cytosol | 1.14.13.3 | (peg.1073) or (peg.2236) | -
rxn05533: Dipeptide transport via ABC system (ala-asp) | H2O [cytosol] + ATP [cytosol] + ala-L-asp-L [extracellular] → ADP [cytosol] + Phosphate [cytosol] + H+ [cytosol] + ala-L-asp-L [cytosol] | several | 3.6.3.23, 3.A.1.5.- | (peg.1589 and peg.1591) or (peg.1944 and peg.1945) or (peg.552 and peg.553 and peg.554 and peg.555 and peg.556) | -
rxn05150: Zinc-ABC transport | H2O [cytosol] + ATP [cytosol] + Zn2+ [extracellular] → ADP [cytosol] + Phosphate [cytosol] + Zn2+ [cytosol] + H+ [cytosol] | several | 3.A.1.15.-, 7.2.2.s | peg.484 and peg.519 | -
rxn05158: sn-Glycerol ABC transport | H2O [cytosol] + ATP [cytosol] + Glycerol-3-phosphate [extracellular] → ADP [cytosol] + Phosphate [cytosol] + H+ [cytosol] + Glycerol-3-phosphate [cytosol] | several | 3.6.3.20, 7.6.2.j | (peg.1420) or (peg.1614) or (peg.408 and peg.409 and peg.410) or (peg.444) | -
rxn10315: isohexadecanoyl-lipoteichoic acid synthesis (n=24), linked, N-acetylglucosamine substituted | 24 UDP-N-acetylglucosamine + Isohexadecanoyllipoteichoic acid (n=24), linked, unsubstituted ⇌ 24 UDP + Isohexadecanoyllipoteichoic acid (n=24), linked, N-acetyl-D-glucosamine | cytosol | 2.7.8.- | peg.1566 | -
rxn00105: ATP:nicotinamide-nucleotide adenylyltransferase | ATP + Nicotinamide ribonucleotide ⇌ NAD + PPi | cytosol | 2.7.7.18 | peg.1120 | -
rxn06493: dihydrolipoylprotein:NAD+ oxidoreductase | NAD + Dihydrolipolprotein ⇌ NADH + H+ + Lipoylprotein | cytosol | 1.8.1.4 | peg.657 and peg.658 and peg.659 | -
rxn05250: FACOAL160(ISO) | ATP + CoA + H+ + fa6 → PPi + AMP + fa6coa | cytosol | 6.2.1.3 | (peg.1741) or (peg.1774) or (peg.450) or (peg.513) | -
rxn05596: potassium transport out via proton antiport | H+ [extracellular] + K+ [cytosol] ⇌ H+ [cytosol] + K+ [extracellular] | several | 2.A.37.-.- | peg.1371 and peg.1372 | -
rxn03167: 2-Amino-4-hydroxy-6-(erythro-1,2,3-trihydroxypropyl) | 3 H2O + 7,8-Dihydroneopterin 3'-triphosphate → 3 Phosphate + 3 H+ + Dihydroneopterin | cytosol | 3.1.3.1 | peg.2054 | -
rxn03246: (S)-Hydroxyoctanoyl-CoA:NAD+ oxidoreductase | NAD + (S)-Hydroxyoctanoyl-CoA ⇌ NADH + H+ + 3-Oxooctanoyl-CoA | cytosol | 1.1.1.35 | peg.1491 | -
rxn10174: maltohexaose transport via ABC system | H2O [cytosol] + ATP [cytosol] + Maltohexaose [extracellular] → ADP [cytosol] + Phosphate [cytosol] + H+ [cytosol] + Maltohexaose [cytosol] | several | - | (peg.1089) or (peg.1429) or (peg.1962 and peg.1963 and peg.1964) or (peg.385 and peg.386) | -
rxn08128: Amylomaltase (maltopentaose) | Maltose + Maltopentaose ⇌ D-Glucose + Maltohexaose | cytosol | 2.4.1.25, 2.4.1.8, 3.2.1.20 | peg.1490 | -
rxn00606: alpha,alpha-Trehalose-6-phosphate phosphoglucohydrolase | H2O + Trehalose 6-phosphate ⇌ D-Glucose + D-glucose-6-phosphate | cytosol | 3.2.1.93 | GAPFILLING | -
rxn08126: Amylomaltase (maltotriose) | Maltose + Amylotriose ⇌ D-Glucose + Maltotetraose | cytosol | 2.4.1.25, 2.4.1.8, 3.2.1.20 | peg.1490 | -
rxn08127: Amylomaltase (maltotetraose) | Maltose + Maltotetraose ⇌ D-Glucose + Maltopentaose | cytosol | 2.4.1.25, 2.4.1.8, 3.2.1.20 | peg.1490 | -
rxn08129: Amylomaltase (maltohexaose) | Maltose + Maltohexaose ⇌ D-Glucose + Maltoheptaose | cytosol | 2.4.1.25 | peg.1490 | -
rxn01977: alpha-D-Glucose 6-phosphate ketol-isomerase | D-glucose-6-phosphate ⇌ beta-D-Glucose 6-phosphate | cytosol | 5.1.3.15 | peg.308 | -
rxn00704: alpha-D-Glucose 1-phosphate 1,6-phosphomutase | Glucose-1-phosphate ⇌ D-glucose-6-phosphate | cytosol | 5.4.2.5 | (peg.384) or (peg.585) | -
rxn02166: 4-Nitrophenyl phosphate phosphohydrolase | H2O + 4-Nitrophenyl phosphate → Phosphate + H+ + PNP | cytosol | 3.1.3.1 | peg.2054 | -
rxn05248: FACOAL150(anteiso) | ATP + CoA + H+ + fa4 → PPi + AMP + fa4coa | cytosol | 6.2.1.3 | (peg.1741) or (peg.1774) or (peg.450) or (peg.513) | -
rxn04750: (S)-3-hydroxyacyl-CoA:NAD+ oxidoreductase | NAD + (3S)-3-Hydroxyadipyl-CoA ⇌ NADH + H+ + 3-Oxoadipyl-CoA | cytosol | 1.1.1.35 | peg.1491 | -
rxn03242: (S)-3-Hydroxydodecanoyl-CoA:NAD+ oxidoreductase | NAD + (S)-3-Hydroxydodecanoyl-CoA ⇌ NADH + H+ + 3-Oxododecanoyl-CoA | cytosol | 1.1.1.35 | peg.1491 | -
rxn05539: Dipeptide transport via ABC system (cgly) | H2O [cytosol] + ATP [cytosol] + Cys-Gly [extracellular] → ADP [cytosol] + Phosphate [cytosol] + H+ [cytosol] + Cys-Gly [cytosol] | several | 3.6.3.23, 3.A.1.5.- | (peg.1589 and peg.1591) or (peg.1944 and peg.1945) or (peg.552 and peg.553 and peg.554 and peg.555 and peg.556) | -
rxn05170: Maltose-ABC transport | H2O [cytosol] + ATP [cytosol] + Maltose [extracellular] → ADP [cytosol] + Phosphate [cytosol] + H+ [cytosol] + Maltose [cytosol] | several | 3.6.3.18, 3.6.3.19, 3.A.1.1.- | peg.1429 | -
rxn12850: Gly-Phe ABC transporters | H2O [cytosol] + ATP [cytosol] + Gly-Phe [extracellular] → ADP [cytosol] + Phosphate [cytosol] + Gly-Phe [cytosol] | several | 3.A.1.5.- | (peg.1589 and peg.1591) or (peg.1944 and peg.1945) or (peg.552 and peg.553 and peg.554 and peg.555 and peg.556) | -
rxn05177: Thiamin-ABC transport | H2O [cytosol] + ATP [cytosol] + Thiamin [extracellular] → ADP [cytosol] + Phosphate [cytosol] + H+ [cytosol] + Thiamin [cytosol] | several | 7.6.2.p | peg.1216 and peg.1217 and peg.1735 | -
rxn10307: palmitoyl-lipoteichoic acid synthesis (n=24), linked, N-acetylglucosamine substituted | 24 UDP-N-acetylglucosamine + Palmitoyllipoteichoic acid (n=24), linked, unsubstituted ⇌ 24 UDP + Palmitoyllipoteichoic acid (n=24), linked, N-acetyl-D-glucosamine | cytosol | 2.7.8.- | peg.1566 | -
rxn09450: fatty-acid--CoA ligase (hexadecenoate), peroxisomal | ATP + CoA + H+ + hexadecenoate → PPi + AMP + Hexadecenoyl-CoA | cytosol | 6.2.1.3 | (peg.1741) or (peg.1774) or (peg.450) or (peg.513) | -
rxn10308: myristoyl-lipoteichoic acid synthesis (n=24), linked, N-acetylglucosamine substituted | 24 UDP-N-acetylglucosamine + Myristoyllipoteichoic acid (n=24), linked, unsubstituted ⇌ 24 UDP + Myristoyllipoteichoic acid (n=24), linked, N-acetyl-D-glucosamine | cytosol | 2.7.8.- | peg.1566 | -
rxn05249: FACOAL150(ISO) | ATP + CoA + H+ + fa3 → PPi + AMP + fa3coa | cytosol | 6.2.1.3 | (peg.1741) or (peg.1774) or (peg.450) or (peg.513) | -
rxn02911: (S)-3-Hydroxydodecanoyl-CoA hydro-lyase | (S)-3-Hydroxydodecanoyl-CoA ⇌ H2O + (2E)-Dodecenoyl-CoA | cytosol | 4.2.1.17 | (peg.1745) or (peg.249) or (peg.321) or (peg.707) | -
rxn10013: acyl-CoA dehydrogenase (dodecanoyl-CoA) | NADH + H+ + (2E)-Dodecenoyl-CoA → NAD + Lauroyl-CoA | cytosol | 1.3.99.3 | (peg.1342) or (peg.1594) or (peg.1616) or (peg.2002) or (peg.2009) or (peg.976) | -
rxn00371: Formate:NAD+ oxidoreductase | NAD + Formate → NADH + CO2 | cytosol | 1.2.1.2 | peg.2183 | -
rxn05163: Putrescine-ABC transport | H2O [cytosol] + ATP [cytosol] + Putrescine [extracellular] → ADP [cytosol] + Phosphate [cytosol] + H+ [cytosol] + Putrescine [cytosol] | several | 3.6.3.31 | peg.1465 and peg.1466 and peg.1467 and peg.1468 and peg.1469 | -
rxn05515: Cobalamin uptake in via ABC transport | H2O [cytosol] + ATP [cytosol] + Vitamin B12r [extracellular] → ADP [cytosol] + Phosphate [cytosol] + H+ [cytosol] + Vitamin B12r [cytosol] | several | 3.6.3.33 | peg.776 | -
rxn03247: (S)-Hydroxyoctanoyl-CoA hydro-lyase | (S)-Hydroxyoctanoyl-CoA ⇌ H2O + (2E)-Octenoyl-CoA | cytosol | 4.2.1.17 | (peg.1745) or (peg.249) or (peg.321) or (peg.707) | -
rxn10011: acyl-CoA dehydrogenase (octanoyl-CoA) | NADH + H+ + (2E)-Octenoyl-CoA → NAD + Octanoyl-CoA | cytosol | 1.3.99.3 | (peg.1342) or (peg.1594) or (peg.1616) or (peg.2002) or (peg.2009) or (peg.976) | -
rxn01360: (S)-Dihydroorotate:oxygen oxidoreductase | O2 + S-Dihydroorotate → H2O2 + Orotate | cytosol | 1.3.3.1 | peg.809 | -
rxn01486: trans,trans-Farnesyl-diphosphate:isopentenyl-diphosphate | Isopentenyldiphosphate + Farnesyldiphosphate → PPi + Geranylgeranyl diphosphate | cytosol | 2.5.1.29 | (peg.1967) or (peg.44) | -
rxn01489: Geranylgeranyl-diphosphate:geranylgeranyl-diphosphate | 2 Geranylgeranyl diphosphate → PPi + Prephytoene diphosphate | cytosol | 2.5.1.32 | peg.2088 | -
rxn02945: prephytoene diphosphate:geranylgeranyl-diphosphate | Prephytoene diphosphate → PPi + 15-cis-Phytoene | cytosol | 2.5.1.32 | peg.2088 | -
rxn05031: prephytoene diphosphate:geranylgeranyl-diphosphate | Prephytoene diphosphate → PPi + Phytoene | cytosol | 2.5.1.32 | peg.2088 | -
rxn05287: GGTT | Isopentenyldiphosphate + Geranylgeranyl diphosphate → PPi + pendp | cytosol | 2.5.1.81 | (peg.1967) or (peg.44) | -
rxn03892: PPTT | Isopentenyldiphosphate + pendp → PPi + all-trans-Hexaprenyl diphosphate | cytosol | 2.5.1.33 | (peg.1967) or (peg.44) | -
rxn03891: trans-hexaprenyltranstransferase | Isopentenyldiphosphate + all-trans-Hexaprenyl diphosphate → PPi + all-trans-Heptaprenyl diphosphate | cytosol | 2.5.1.30 | (peg.1967) or (peg.44) | -
rxn12008 | Isopentenyldiphosphate + all-trans-Heptaprenyl diphosphate → PPi + Farnesylfarnesylgeraniol | cytosol | 2.5.1.- | (peg.1967) or (peg.44) | -
rxn06777: (S)-3-Hydroxytetradecanoyl-CoA:NAD+ oxidoreductase | NAD + (S)-3-Hydroxytetradecanoyl-CoA ⇌ NADH + H+ + 3-Oxotetradecanoyl-CoA | cytosol | 1.1.1.35 | peg.1491 | -
rxn05545: Dipeptide transport via ABC system (ala-thr) | H2O [cytosol] + ATP [cytosol] + ala-L-Thr-L [extracellular] → ADP [cytosol] + Phosphate [cytosol] + H+ [cytosol] + ala-L-Thr-L [cytosol] | several | 3.A.1.5.- | (peg.1589 and peg.1591) or (peg.1944 and peg.1945) or (peg.552 and peg.553 and peg.554 and peg.555 and peg.556) | -
rxn05206: Potassium uptake | K+ [extracellular] ⇌ K+ [cytosol] | several | 1.A.1.-.- | peg.849 | -
rxn10052: adenylate kinase (Inorganic triphosphate) | AMP + H+ + Triphosphate ⇌ ADP + PPi | cytosol | 2.7.4.3 | peg.736 | -
rxn05183: D-Methionine-ABC transport | H2O [cytosol] + ATP [cytosol] + D-Methionine [extracellular] → ADP [cytosol] + Phosphate [cytosol] + H+ [cytosol] + D-Methionine [cytosol] | several | 7.4.2.j | (peg.1310) or (peg.145) | -
rxn01521: 5'-nucleotidase (dUMP) | H2O + dUMP → Phosphate + H+ + Deoxyuridine | cytosol | 3.1.3.5 | (peg.1581) or (peg.2057) or (peg.391 and peg.392) | -
rxn05541: Dipeptide transport via ABC system (ala-glu) | H2O [cytosol] + ATP [cytosol] + ala-L-glu-L [extracellular] → ADP [cytosol] + Phosphate [cytosol] + H+ [cytosol] + ala-L-glu-L [cytosol] | several | 3.A.1.5.- | (peg.1589 and peg.1591) or (peg.1944 and peg.1945) or (peg.552 and peg.553 and peg.554 and peg.555 and peg.556) | -
rxn05547: Dipeptide transport via ABC system (gly-gln) | H2O [cytosol] + ATP [cytosol] + Gly-Gln [extracellular] → ADP [cytosol] + Phosphate [cytosol] + H+ [cytosol] + Gly-Gln [cytosol] | several | 3.6.3.23, 3.A.1.5.- | (peg.1589 and peg.1591) or (peg.1944 and peg.1945) or (peg.552 and peg.553 and peg.554 and peg.555 and peg.556) | -
rxn05538: Dipeptide transport via ABC system (gly-pro-L) | H2O [cytosol] + ATP [cytosol] + gly-pro-L [extracellular] → ADP [cytosol] + Phosphate [cytosol] + H+ [cytosol] + gly-pro-L [cytosol] | several | 3.A.1.5.- | (peg.1589 and peg.1591) or (peg.1944 and peg.1945) or (peg.552 and peg.553 and peg.554 and peg.555 and peg.556) | -
rxn12638: aminopeptidase | H2O + gly-pro-L → Glycine + H+ + L-Proline | cytosol | - | (peg.1205) or (peg.1948) or (peg.287) or (peg.735) | -
rxn05219: L-Methionine ABC transport | H2O [cytosol] + ATP [cytosol] + L-Methionine [extracellular] → ADP [cytosol] + Phosphate [cytosol] + L-Methionine [cytosol] + H+ [cytosol] | several | 3.6.3.22 | (peg.1310) or (peg.145) | -
rxn00707: ITP:cytidine 5'-phosphotransferase | ITP + Cytidine ⇌ CMP + IDP | cytosol | 2.7.1.48 | peg.523 | -
rxn02400: Nicotinate D-ribonucleotide phosphohydrolase | H2O + Nicotinate ribonucleotide → Phosphate + H+ + Nicotinate D-ribonucleoside | cytosol | 3.1.3.5 | peg.1581 | -
rxn10312: isotetradecanoyl-lipoteichoic acid synthesis (n=24), linked, N-acetylglucosamine substituted | 24 UDP-N-acetylglucosamine + Isotetradecanoyllipoteichoic acid (n=24), linked, unsubstituted ⇌ 24 UDP + Isotetradecanoyllipoteichoic acid (n=24), linked, N-acetyl-D-glucosamine | cytosol | 2.7.8.- | peg.1566 | -
rxn01670: Nicotinamide ribonucleotide phosphohydrolase | H2O + Nicotinamide ribonucleotide → Phosphate + H+ + N-Ribosylnicotinamide | cytosol | 3.1.3.5 | peg.1581 | -
rxn05546: Dipeptide transport via ABC system (gly-asn) | H2O [cytosol] + ATP [cytosol] + gly-asn-L [extracellular] → ADP [cytosol] + Phosphate [cytosol] + H+ [cytosol] + gly-asn-L [cytosol] | several | 3.A.1.5.- | (peg.1589 and peg.1591) or (peg.1944 and peg.1945) or (peg.552 and peg.553 and peg.554 and peg.555 and peg.556) | -
rxn00001: Pyrophosphate phosphohydrolase | H2O + PPi → 2 Phosphate + 2 H+ | cytosol | 3.6.1.1 | peg.1711 | -
rxn10313: isopentadecanoyl-lipoteichoic acid synthesis (n=24), linked, N-acetylglucosamine substituted | 24 UDP-N-acetylglucosamine + Isopentadecanoyllipoteichoic acid (n=24), linked, unsubstituted ⇌ 24 UDP + Isopentadecanoyllipoteichoic acid (n=24), linked, N-acetyl-D-glucosamine | cytosol | 2.7.8.- | peg.1566 | -
rxn03244: (S)-Hydroxydecanoyl-CoA:NAD+ oxidoreductase | NAD + (S)-Hydroxydecanoyl-CoA ⇌ NADH + H+ + 3-Oxodecanoyl-CoA | cytosol | 1.1.1.35 | peg.1491 | -
rxn05251: FACOAL170(anteiso) | ATP + CoA + H+ + fa12 → PPi + AMP + fa12coa | cytosol | 6.2.1.3 | (peg.1741) or (peg.1774) or (peg.450) or (peg.513) | -
rxn05516: cadmium transport out via ABC system | H2O [cytosol] + ATP [cytosol] + Cd2+ [cytosol] → ADP [cytosol] + Phosphate [cytosol] + H+ [cytosol] + Cd2+ [extracellular] | several | 3.6.3.3, 3.6.3.46, 3.A.3.-.- | (peg.923) or (peg.936) | -
rxn05608: Maltotriose transport via ABC system | H2O [cytosol] + ATP [cytosol] + Amylotriose [extracellular] → ADP [cytosol] + Phosphate [cytosol] + H+ [cytosol] + Amylotriose [cytosol] | several | 3.6.3.18 | peg.1429 | -
rxn00461: Phosphoenolpyruvate:UDP-N-acetyl-D-glucosamine | UDP-N-acetylglucosamine + Phosphoenolpyruvate ⇌ Phosphate + H+ + UDP-N-acetylglucosamine enolpyruvate | cytosol | 2.5.1.7 | peg.171 | -
rxn02285: UDP-N-acetylmuramate:NADP+ oxidoreductase | NADPH + H+ + UDP-N-acetylglucosamine enolpyruvate → NADP + UDP-MurNAc | cytosol | 1.1.1.158, 1.3.1.98 | peg.1255 | -
rxn05736: fatty-acid--CoA ligase (tetradecanoate) | ATP + CoA + H+ + Myristic acid → PPi + AMP + Myristoyl-CoA | cytosol | 6.2.1.3 | (peg.1741) or (peg.1774) or (peg.450) or (peg.513) | -
rxn09953: Acetoin dehydrogenase | NAD + CoA + ACTN ⇌ NADH + Acetyl-CoA + H+ + Acetaldehyde | cytosol | 2.3.1.190 | peg.1051 and peg.1052 | -
rxn03641: acetyl-CoA: 4-hydroxybutanoate CoA transferase | Acetyl-CoA + 4-Hydroxybutanoate ⇌ Acetate + 4-Hydroxybutyryl-CoA | cytosol | 2.8.3.- | peg.1759 | -
rxn05540: Dipeptide transport via ABC system (ala-gln) | H2O [cytosol] + ATP [cytosol] + Ala-Gln [extracellular] → ADP [cytosol] + Phosphate [cytosol] + H+ [cytosol] + Ala-Gln [cytosol] | several | 3.6.3.23, 3.A.1.5.- | (peg.1589 and peg.1591) or (peg.1944 and peg.1945) or (peg.552 and peg.553 and peg.554 and peg.555 and peg.556) | -
rxn00851: D-AlanineD-Alanine ligase (ADP-forming) | ATP + 2 D-Alanine → ADP + Phosphate + H+ + Ala-Ala | cytosol | 6.3.2.4 | peg.1899 | -
rxn03164: UDP-N-acetylmuramoyl-L-alanyl-D-glutamyl-meso-2,6- | ATP + Ala-Ala + UDP-N-acetylmuramoyl-L-alanyl-D-gamma-glutamyl-meso-2-6-diaminopimelate → ADP + Phosphate + H+ + UDP-N-acetylmuramoyl-L-alanyl-D-glutamyl-6-carboxy-L-lysyl-D-alanyl- D-alanine | cytosol | 6.3.2.15 | peg.1248 | -
rxn08335: dihydoorotic acid dehydrogenase (quinone8) | S-Dihydroorotate + Ubiquinone-8 → Orotate + Ubiquinol-8 | cytosol | 1.3.3.1, 1.3.5.2 | peg.809 | -
rxn05179: L-Isoleucine-ABC transport | H2O [cytosol] + ATP [cytosol] + L-Isoleucine [extracellular] → ADP [cytosol] + Phosphate [cytosol] + H+ [cytosol] + L-Isoleucine [cytosol] | several | 3.6.3.22 | (peg.1076 and peg.1077) or (peg.1583 and peg.1584 and peg.1585 and peg.1587 and peg.1588) or (peg.449 and peg.475 and peg.477 and peg.478) or (peg.512 and peg.514 and peg.515) or (peg.676 and peg.677) | -
rxn00062: ATP phosphohydrolase (protein-secreting) | H2O + ATP → ADP + Phosphate + H+ | cytosol | 3.6.1.3 | none (spontaneous) | -
rxn01208: 2-Oxo-4-methyl-3-carboxypentanoate decarboxylation | H+ + 2-isopropyl-3-oxosuccinate → CO2 + 4MOP | cytosol | - | none (spontaneous) | -
rxn04132 | H2O + 5-Hydroxyisourate → CO2 + (R)-Allantoin | cytosol | - | none (spontaneous) | -
rxn04133 | H2O + 5-Hydroxyisourate → CO2 + Allantoin | cytosol | - | none (spontaneous) | -
rxn05319: H2Ot5 | H2O [cytosol] → H2O [extracellular] | several | - | none (spontaneous) | -
rxn05467: CO2 transport via diffusion | CO2 [extracellular] ⇌ CO2 [cytosol] | several | - | none (spontaneous) | -
rxn05468: O2 transport via diffusion | O2 [extracellular] ⇌ O2 [cytosol] | several | - | none (spontaneous) | -
rxn02374: L-glutamate 5-semialdehyde dehydratase (spontaneous) | L-Glutamate5-semialdehyde → H2O + H+ + 1-Pyrroline-5-carboxylate | cytosol | - | none (spontaneous) | -
rxn05116 | H+ + 2-Amino-3-oxo-4-phosphonooxybutyrate → CO2 + 3-Amino-2-oxopropyl phosphate | cytosol | - | none (spontaneous) | -
rxn03012 | L-2-Amino-6-oxopimelate → H2O + H+ + tetrahydrodipicolinate | cytosol | 3.5.99.- | none (spontaneous) | -
rxn05064: carbamate hydro-lyase | 2 H+ + Carbamate ⇌ CO2 + NH3 | cytosol | 4.2.1.104 | none (spontaneous) | -
rxn02666: L-2-amino-3-oxobutanoate decarboxylation (spontaneous) | H+ + L-2-Amino-acetoacetate → CO2 + Aminoacetone | cytosol | - | none (spontaneous) | -
rxn04457 | H+ + 5-Hydroxy-2-oxo-4-ureido-2,5-dihydro-1H-imidazole-5-carboxylate → CO2 + (R)-Allantoin | cytosol | - | none (spontaneous) | -
rxn04456 | H+ + 5-Hydroxy-2-oxo-4-ureido-2,5-dihydro-1H-imidazole-5-carboxylate → CO2 + Allantoin | cytosol | 4.1.1.- | none (spontaneous) | -
rxn01664: 2-Aminoadipate 6-semialdehyde | 2-Aminoadipate 6-semialdehyde → H2O + H+ + delta1-Piperideine-6-L-carboxylate | cytosol | 1.4.1.18 | none (spontaneous) | -
rxn02916: 6-Amino-2-oxohexanoate cyclation | 2-Oxo-6-aminocaproate → H2O + H+ + delta1-Piperideine-2-carboxylate | cytosol | - | none (spontaneous) | -
rxn05667: Urea transport via facilitate diffusion | Urea [extracellular] ⇌ Urea [cytosol] | several | - | none (spontaneous) | -
rxn05651: sulfate transport in via proton symport | Sulfate [extracellular] + H+ [extracellular] ⇌ Sulfate [cytosol] + H+ [cytosol] | several | 2.A.53.-.- | UNIVERSAL | -
rxn10571: magnesium transport via ABC system | H2O [cytosol] + ATP [cytosol] + Mg_Mg [extracellular] → ADP [cytosol] + Phosphate [cytosol] + H+ [cytosol] + Mg_Mg [cytosol] | several | 3.6.3.2, 7.2.2.m | UNIVERSAL | -
rxn05195: Fe3+-ABC transport | H2O [cytosol] + ATP [cytosol] + fe3 [extracellular] → ADP [cytosol] + Phosphate [cytosol] + H+ [cytosol] + fe3 [cytosol] | several | 3.6.3.30, 7.2.2.e | UNIVERSAL | -
rxn05555: iron (II) transport via ABC system | H2O [cytosol] + ATP [cytosol] + Fe2+ [extracellular] → ADP [cytosol] + Phosphate [cytosol] + H+ [cytosol] + Fe2+ [cytosol] | several | - | UNIVERSAL | -
rxn10282: stearoyl-UDP-glucosyltransferase (monoglucosyl) | UDP-glucose + 1,2-Diacyl-sn-glycerol dioctadecanoyl ⇌ UDP + Monoglucosyl-1,2 distearoylglycerol | cytosol | - | INITIALGAPFILLING | -
rxn10273: stearoyl-UDP-glucosyltransferase (diglucosyl) | UDP-glucose + Monoglucosyl-1,2 distearoylglycerol ⇌ UDP + Diglucosyl-1,2 distearoylglycerol | cytosol | - | INITIALGAPFILLING | -
rxn10283: isoheptadecanoyl-UDP-glucosyltransferase (monoglucosyl) | UDP-glucose + 1,2-Diisoheptadecanoyl-sn-glycerol ⇌ UDP + Monoglucosyl-1,2 diisoheptadecanoylglycerol | cytosol | - | INITIALGAPFILLING | -
rxn10274: isoheptadecanoyl-UDP-glucosyltransferase (diglucosyl) | UDP-glucose + Monoglucosyl-1,2 diisoheptadecanoylglycerol ⇌ UDP + Diglucosyl-1,2 diisoheptadecanoylglycerol | cytosol | - | INITIALGAPFILLING | -
rxn10284: anteisoheptadecanoyl-UDP-glucosyltransferase (monoglucosyl) | UDP-glucose + 1,2-Dianteisoheptadecanoyl-sn-glycerol ⇌ UDP + Monoglucosyl-1,2 dianteisoheptadecanoylglycerol | cytosol | - | INITIALGAPFILLING | -
rxn10275: anteisoheptadecanoyl-UDP-glucosyltransferase (diglucosyl) | UDP-glucose + Monoglucosyl-1,2 dianteisoheptadecanoylglycerol ⇌ UDP + Diglucosyl-1,2 dianteisoheptadecanoylglycerol | cytosol | - | INITIALGAPFILLING | -
rxn00077: ATP:NAD+ 2'-phosphotransferase | ATP + NAD ⇌ NADP + ADP | cytosol | 2.7.1.23 | GAPFILLING | -
rxn00686: 5,6,7,8-Tetrahydrofolate:NADP+ oxidoreductase | NADP + Tetrahydrofolate ⇌ NADPH + H+ + Dihydrofolate | cytosol | 1.5.1.3 | GAPFILLING | -
rxn00966: chorismate pyruvate-lyase (4-hydroxybenzoate-forming) | Chorismate → Pyruvate + 4-Hydroxybenzoate | cytosol | 4.1.3.40 | GAPFILLING | -
rxn00979: glycolaldehyde:NAD+ oxidoreductase | H2O + NAD + Glycolaldehyde ⇌ NADH + 2 H+ + Glycolate | cytosol | 1.2.1.21 | GAPFILLING | -
rxn00333: (S)-2-Hydroxy-acid:oxygen 2-oxidoreductase | O2 + Glycolate → H2O2 + Glyoxalate | cytosol | 1.1.3.15 | peg.685 | -
rxn01520: 5,10-Methylenetetrahydrofolate:dUMP C-methyltransferase | 5-10-Methylenetetrahydrofolate + dUMP → dTMP + Dihydrofolate | cytosol | 2.1.1.45 | GAPFILLING | -
rxn02303: Coproporphyrinogen:oxygen oxidoreductase(decarboxylating) | O2 + 2 H+ + CoproporphyrinogenIII ⇌ 2 H2O + 2 CO2 + ProtoporphyrinogenIX | cytosol | 1.3.3.3 | GAPFILLING | -
rxn03394 | NADPH + O2 + H+ + 2-Octaprenylphenol → H2O + NADP + 2-Octaprenyl-6-hydroxyphenol | cytosol | 1.14.13.- | GAPFILLING | -
rxn04139: 2-Octaprenyl-3-methyl-6-methoxy-1,4-benzoquinone ,NADPH2:oxygen | NADPH + O2 + 2-Octaprenyl-3-methyl-6-methoxy-1,4-benzoquinone → H2O + NADP + 2-Octaprenyl-3-methyl-5-hydroxy-6-methoxy-1,4-benzoquinone | cytosol | 1.14.13.- | GAPFILLING | -
rxn05039: pyrimidine phosphatase | H2O + 5-Amino-6--5-phosphoribitylaminouracil → Phosphate + H+ + 4--1-D-Ribitylamino-5-aminouracil | cytosol | 3.1.3.- | GAPFILLING | -
rxn05149: Manganese-ABC transport | H2O [cytosol] + ATP [cytosol] + Mn2+ [extracellular] → ADP [cytosol] + Phosphate [cytosol] + Mn2+ [cytosol] + H+ [cytosol] | several | 3.6.3.35, 3.A.1.15.-, 7.2.2.c | GAPFILLING | -
rxn05166: Cobalt-ABC transport | H2O [cytosol] + ATP [cytosol] + Co2+ [extracellular] → ADP [cytosol] + Phosphate [cytosol] + H+ [cytosol] + Co2+ [cytosol] | several | - | GAPFILLING | -
rxn10145: M-diaminopimelic acid ABC transport | H2O [cytosol] + ATP [cytosol] + meso-2,6-Diaminopimelate [extracellular] → ADP [cytosol] + Phosphate [cytosol] + H+ [cytosol] + meso-2,6-Diaminopimelate [cytosol] | several | 7.4.2.- | GAPFILLING | -
rxn10447: calcium transport via ABC system | H2O [cytosol] + ATP [cytosol] + Ca2+ [extracellular] → ADP [cytosol] + Phosphate [cytosol] + Ca2+ [cytosol] + H+ [cytosol] | several | 3.6.3.- | GAPFILLING | -
rxn00065: ATP pyrophosphate-lyase (cyclizing) | ATP → PPi + cAMP | cytosol | 4.6.1.1 | peg.1488 | -
rxn05740: cpd00155 phosphorylase | Phosphate + H+ + Glycogen ⇌ Glucose-1-phosphate + glycogen(n-1) | cytosol | - | peg.1370 | -
rxn08615: glycogen synthase (ADPGlc) | ADPglucose + glycogen(n-1) ⇌ ADP + Glycogen | cytosol | 2.4.1.21 | peg.49 | -
rxn10481: Copper transport via ABC system | H2O [cytosol] + ATP [cytosol] + Cu2+ [extracellular] → ADP [cytosol] + Phosphate [cytosol] + Cu2+ [cytosol] + H+ [cytosol] | several | - | (peg.923) or (peg.936) | -
rxn05528: Copper export via ATPase | H2O [cytosol] + ATP [cytosol] + Cu2+ [cytosol] → ADP [cytosol] + Phosphate [cytosol] + Cu2+ [extracellular] + H+ [cytosol] | several | 3.6.3.-, 3.6.3.4, 3.A.3.-.- | (peg.923) or (peg.936) | -
rxn05160: D-Ribose ABC transport | H2O [cytosol] + ATP [cytosol] + D-Ribose [extracellular] → ADP [cytosol] + Phosphate [cytosol] + H+ [cytosol] + D-Ribose [cytosol] | several | 3.6.3.17 | peg.1555 and peg.1556 and peg.1557 | -
rxn05644: D-ribose transport out via ABC system | H2O [cytosol] + ATP [cytosol] + D-Ribose [cytosol] → ADP [cytosol] + Phosphate [cytosol] + H+ [cytosol] + D-Ribose [extracellular] | several | 3.A.1.2.- | peg.1555 and peg.1556 and peg.1557 | -